# Metabolic pathways - Solanum stenotomum (part 5 of 14)
KEGG pathway sstn01100
Organism: Solanum stenotomum (Eukaryotes > Plants > Eudicots > Nightshade family)
The steps and any description are KEGG's general ones. This genome's genes are matched to them by orthology.

[Biotin biosynthesis, pimeloyl-ACP/CoA => biotin (module M00123, complete in this genome)]
1) Pimeloyl-[acyl-carrier protein] <=> 8-Amino-7-oxononanoate. Pimeloyl-[acyl-carrier protein] + L-Alanine <=> 8-Amino-7-oxononanoate + Acyl-carrier protein + CO2 (R10124, EC 2.3.1.47). Catalysed by 8-amino-7-oxononanoate synthase: 125877081.
2) New starting compound: Pimeloyl-CoA <=> 8-Amino-7-oxononanoate. Pimeloyl-CoA + L-Alanine <=> 8-Amino-7-oxononanoate + CoA + CO2 (R03210, EC 2.3.1.47). Catalysed by 8-amino-7-oxononanoate synthase: 125877081.
3) 8-Amino-7-oxononanoate <=> 7,8-Diaminononanoate. S-Adenosyl-L-methionine + 8-Amino-7-oxononanoate <=> S-Adenosyl-4-methylthio-2-oxobutanoate + 7,8-Diaminononanoate (R03231, EC 2.6.1.62). Catalysed by bifunctional dethiobiotin synthetase / spermidine---8-amino-7-oxononanoate transaminase: 125876335.
4) 7,8-Diaminononanoate <=> Dethiobiotin. ATP + 7,8-Diaminononanoate + CO2 <=> ADP + Orthophosphate + Dethiobiotin (R03182, EC 6.3.3.3). Catalysed by bifunctional dethiobiotin synthetase / spermidine---8-amino-7-oxononanoate transaminase: 125876335.
5) Dethiobiotin <=> Biotin. Dethiobiotin + Sulfur donor + 2 S-Adenosyl-L-methionine + 2 e- + 2 H+ <=> Biotin + 2 L-Methionine + 2 5'-Deoxyadenosine (R01078, EC 2.8.1.6). Catalysed by biotin synthase: 125872541.

[Sphingosine biosynthesis (module M00099, complete in this genome)]
1) Palmitoyl-CoA <=> 3-Dehydrosphinganine. Palmitoyl-CoA + L-Serine <=> 3-Dehydrosphinganine + CoA + CO2 (R01281, EC 2.3.1.50). Catalysed by serine palmitoyltransferase: 125842326, 125844916, 125859134, 125860935, 125873118.
2) 3-Dehydrosphinganine <=> Sphinganine. Sphinganine + NADP+ <=> 3-Dehydrosphinganine + NADPH + H+ (R02978, EC 1.1.1.102). Catalysed by 3-dehydrosphinganine reductase: 125843875, 125874428.
3) Sphinganine <=> Dihydroceramide. Acyl-CoA + Sphinganine <=> CoA + Dihydroceramide (R06517, EC 2.3.1.291, 2.3.1.297). Catalysed by very-long-chain ceramide synthase: 125857903, 125866963, 125867975; ceramide synthase: 125850833.
4) Dihydroceramide <=> N-Acylsphingosine. Dihydroceramide + 2 Ferrocytochrome b5 + Oxygen + 2 H+ <=> N-Acylsphingosine + 2 Ferricytochrome b5 + 2 H2O (R06519, EC 1.14.19.17). Catalysed by sphingolipid 4-desaturase/C4-monooxygenase: 125865822.
5) N-Acylsphingosine <=> Sphingosine. N-Acylsphingosine + H2O <=> Fatty acid + Sphingosine (R01494, EC 3.5.1.23). Catalysed by neutral ceramidase: 125857010, 125858331.

[N-glycan precursor trimming (module M00073, complete in this genome)]
1) (Glc)3 (GlcNAc)2 (Man)9 (Asn)1 <=> (Glc)2 (GlcNAc)2 (Man)9 (Asn)1. H2O + G00009 <=> beta-D-Glucose + G00171 (R05979, EC 3.2.1.106). Catalysed by mannosyl-oligosaccharide glucosidase: 125868829.
2) (Glc)2 (GlcNAc)2 (Man)9 (Asn)1 <=> (Glc)1 (GlcNAc)2 (Man)9 (Asn)1. H2O + G00171 <=> D-Glucose + G00010 (R05980, EC 3.2.1.207). Catalysed by mannosyl-oligosaccharide alpha-1,3-glucosidase: 125854258.
3) (Glc)1 (GlcNAc)2 (Man)9 (Asn)1 <=> (GlcNAc)2 (Man)9 (Asn)1. H2O + G00010 <=> D-Glucose + G00011 (R05981, EC 3.2.1.207). Catalysed by mannosyl-oligosaccharide alpha-1,3-glucosidase: 125854258.
4) (GlcNAc)2 (Man)9 (Asn)1 <=> (GlcNAc)2 (Man)8 (Asn)1. H2O + G00011 <=> D-Mannose + G10694 (R06722, EC 3.2.1.209). Catalysed by endoplasmic reticulum Man9GlcNAc2 1,2-alpha-mannosidase: 125846558.
5) (GlcNAc)2 (Man)8 (Asn)1 <=> (GlcNAc)2 (Man)5 (Asn)1. G10694 + 3 H2O <=> G00012 + 3 D-Mannose (R12479, EC 3.2.1.113). Catalysed by mannosyl-oligosaccharide alpha-1,2-mannosidase: 125857662, 125874925.

[Glycogen biosynthesis, glucose-1P => glycogen/starch (module M00854, complete in this genome)]
1) D-Glucose 1-phosphate <=> UDP-glucose. UTP + D-Glucose 1-phosphate <=> Diphosphate + UDP-glucose (R00289, EC 2.7.7.64, 2.7.7.9). Catalysed by UTP--glucose-1-phosphate uridylyltransferase: 125843776, 125867337, 125869075; UDP-sugar pyrophosphorylase: 125849909; UTP---glucose-1-phosphate uridylyltransferase: 125875283.
2) UDP-glucose <=> Amylose. UDP-glucose + Amylose <=> UDP + Amylose (R00292, EC 2.4.1.242). Catalysed by granule-bound starch synthase: 125841269.
3) From the substrate of step 1: D-Glucose 1-phosphate <=> ADP-glucose. ATP + D-Glucose 1-phosphate <=> Diphosphate + ADP-glucose (R00948, EC 2.7.7.27). Catalysed by glucose-1-phosphate adenylyltransferase: 125846423, 125867175, 125876204, 125877747, 125877841, 125878213.
4) ADP-glucose <=> Amylose. ADP-glucose + Amylose <=> ADP + Amylose (R02421, EC 2.4.1.21, 2.4.1.242). Catalysed by starch synthase: 125846282, 125846538, 125849489, 125857877, 125876481; granule-bound starch synthase: 125841269.
5) Amylose <=> Starch (R02110, EC 2.4.1.18). Catalysed by 1,4-alpha-glucan branching enzyme: 125854442, 125870424, 125876323.

[Molybdenum cofactor biosynthesis, GTP => molybdenum cofactor (module M00880, complete in this genome)]
1) GTP <=> (8S)-3',8-Cyclo-7,8-dihydroguanosine 5'-triphosphate. GTP + S-Adenosyl-L-methionine + Reduced acceptor <=> (8S)-3',8-Cyclo-7,8-dihydroguanosine 5'-triphosphate + 5'-Deoxyadenosine + L-Methionine + Acceptor (R09394, EC 4.1.99.22). Catalysed by GTP 3',8-cyclase: 125878506.
2) (8S)-3',8-Cyclo-7,8-dihydroguanosine 5'-triphosphate <=> Precursor Z. (8S)-3',8-Cyclo-7,8-dihydroguanosine 5'-triphosphate + H2O <=> Precursor Z + Diphosphate (R11372, EC 4.6.1.17). Catalysed by cyclic pyranopterin monophosphate synthase: 125867524.
3) Precursor Z <=> Molybdopterin. Precursor Z + 2 Thiocarboxy-[sulfur-carrier protein] <=> Molybdopterin + 2 Sulfur-carrier protein (R09395, EC 2.8.1.12). Catalysed by molybdopterin synthase catalytic subunit: 125874069.
4) Molybdopterin <=> Adenylated molybdopterin. ATP + Molybdopterin <=> Diphosphate + Adenylated molybdopterin (R09726, EC 2.7.7.75). Catalysed by gephyrin: 125863326.
5) Adenylated molybdopterin <=> Molybdoenzyme molybdenum cofactor. Adenylated molybdopterin + Molybdate <=> Molybdoenzyme molybdenum cofactor + AMP + H2O (R09735, EC 2.10.1.1). Catalysed by gephyrin: 125863326.

[Adenine ribonucleotide biosynthesis, IMP => ADP,ATP (module M00049, complete in this genome)]
1) IMP <=> N6-(1,2-Dicarboxyethyl)-AMP. GTP + IMP + L-Aspartate <=> GDP + Orthophosphate + N6-(1,2-Dicarboxyethyl)-AMP (R01135, EC 6.3.4.4). Catalysed by adenylosuccinate synthase: 125848073, 125866060.
2) N6-(1,2-Dicarboxyethyl)-AMP <=> AMP. N6-(1,2-Dicarboxyethyl)-AMP <=> Fumarate + AMP (R01083, EC 4.3.2.2). Catalysed by adenylosuccinate lyase: 125876005.
3) AMP <=> ADP. ATP + AMP <=> 2 ADP (R00127, EC 2.7.4.3). Catalysed by adenylate kinase: 125845077, 125846656, 125850338, 125855346, 125858005, 125860458, 125866843, 125871374, 125872664; adenylate kinase: 125844286, 125864021, 125873417.
4) ADP <=> ATP. ATP + NDP <=> ADP + Nucleoside triphosphate (R00331, EC 2.7.4.6). Catalysed by nucleoside-diphosphate kinase: 125841781, 125857586, 125868850, 125873150, 125878363.

[C1-unit interconversion, prokaryotes (module M00140, complete in this genome)]
1) Tetrahydrofolate <=> 5,10-Methylenetetrahydrofolate. Reaction R00945 (125841158, 125846354, 125855348, 125862396, 125862588, 125866154, 125866631), as in step 6 of module M00532.
2) 5,10-Methylenetetrahydrofolate <=> 5,10-Methenyltetrahydrofolate. 5,10-Methylenetetrahydrofolate + NADP+ <=> 5,10-Methenyltetrahydrofolate + NADPH (R01220, EC 1.5.1.5). Catalysed by methylenetetrahydrofolate dehydrogenase (NADP+) / methenyltetrahydrofolate cyclohydrolase: 125843347, 125849993, 125865113.
3) 5,10-Methenyltetrahydrofolate <=> 10-Formyltetrahydrofolate. 5,10-Methenyltetrahydrofolate + H2O <=> 10-Formyltetrahydrofolate + H+ (R01655, EC 3.5.4.9). Catalysed by methylenetetrahydrofolate dehydrogenase (NADP+) / methenyltetrahydrofolate cyclohydrolase: 125843347, 125849993, 125865113.
4) 10-Formyltetrahydrofolate <=> Tetrahydrofolate. Tetrahydrofolate + Formate + ATP <=> ADP + Orthophosphate + 10-Formyltetrahydrofolate (R00943, EC 6.3.4.3). Catalysed by formate--tetrahydrofolate ligase: 125853417.

[Abscisic acid biosynthesis, plants, 9'-cis-neoxanthin/9-cis-violaxanthin => abscisic acid (module M00372, complete in this genome)]
1) 9'-cis-Neoxanthin <=> Xanthoxin. 9'-cis-Neoxanthin + Oxygen <=> Xanthoxin + C25-Allenic-apo-aldehyde (R06952, EC 1.13.11.51). Catalysed by 9-cis-epoxycarotenoid dioxygenase: 125841586, 125841602, 125841603, 125852455, 125876096, 125878340.
2) New starting compound: 9-cis-Violaxanthin <=> Xanthoxin. 9-cis-Violaxanthin + Oxygen <=> Xanthoxin + C25-Epoxy-apo-aldehyde (R06953, EC 1.13.11.51). Catalysed by 9-cis-epoxycarotenoid dioxygenase: 125841586, 125841602, 125841603, 125852455, 125876096, 125878340.
3) Xanthoxin <=> Abscisic aldehyde. Xanthoxin + NAD+ <=> Abscisic aldehyde + NADH + H+ (R06954, EC 1.1.1.288). Catalysed by xanthoxin dehydrogenase: 125856475, 125856853.
4) Abscisic aldehyde <=> Abscisate. Abscisic aldehyde + H2O + Oxygen <=> Abscisate + Hydrogen peroxide (R06957, EC 1.2.3.14). Catalysed by abscisic-aldehyde oxidase: 125843833, 125843835, 125843836, 125853073, 125863662, 125870232.

[C4-dicarboxylic acid cycle, NADP - malic enzyme type (module M00172, complete in this genome)]
1) Phosphoenolpyruvate <=> Oxaloacetate. Reaction R00345 (125856414, 125865689, 125866682, 125876884, 125877954), as in step 1 of module M00171.
2) Oxaloacetate <=> (S)-Malate. (S)-Malate + NADP+ <=> Oxaloacetate + NADPH + H+ (R00343, EC 1.1.1.82). Catalysed by malate dehydrogenase (NADP+): 125844002, 125857508.
3) (S)-Malate <=> Pyruvate + CO2. (S)-Malate + NADP+ <=> Pyruvate + CO2 + NADPH + H+ (R00216, EC 1.1.1.40). Catalysed by malate dehydrogenase (oxaloacetate-decarboxylating)(NADP+): 125842511, 125857688, 125861698, 125862221, 125867069.
4) Pyruvate <=> Phosphoenolpyruvate. Reaction R00206 (125869541), as in step 8 of module M00171.

[Glycine cleavage system (module M00621, complete in this genome)]
1) Glycine + Lipoylprotein <=> [Protein]-S8-aminomethyldihydrolipoyllysine + CO2 (R03425, EC 1.4.4.2). Catalysed by glycine cleavage system P protein (glycine dehydrogenase): 125878526.
2) [Protein]-S8-aminomethyldihydrolipoyllysine + Tetrahydrofolate <=> Dihydrolipoylprotein + 5,10-Methylenetetrahydrofolate + Ammonia (R04125, EC 2.1.2.10). Catalysed by glycine cleavage system T protein (aminomethyltransferase): 125846562.
3) Dihydrolipoylprotein <=> Lipoylprotein. Dihydrolipoylprotein + NAD+ <=> Lipoylprotein + NADH + H+ (R03815, EC 1.8.1.4). Catalysed by dihydrolipoyl dehydrogenase: 125851148, 125863255, 125866627, 125869160.
4) From the substrate of step 2: Glycine + Tetrahydrofolate <=> Ammonia + 5,10-Methylenetetrahydrofolate. Reaction R01221 (125878526, 125851148, 125863255, 125866627, 125869160, 125846562, 125842558, 125849188, 125875089), as in step 10 of module M00532.

[Leucine biosynthesis, 2-oxoisovalerate => 2-oxoisocaproate (module M00432, complete in this genome)]
1) 3-Methyl-2-oxobutanoic acid + Acetyl-CoA <=> alpha-Isopropylmalate. alpha-Isopropylmalate + CoA <=> Acetyl-CoA + 3-Methyl-2-oxobutanoic acid + H2O (R01213, EC 2.3.3.13). Catalysed by 2-isopropylmalate synthase: 125842350, 125842567, 125872695.
2) alpha-Isopropylmalate => (2R,3S)-3-Isopropylmalate. alpha-Isopropylmalate <=> 2-Isopropylmaleate + H2O (R03968, EC 4.2.1.33). Catalysed by 3-isopropylmalate/(R)-2-methylmalate dehydratase large subunit: 125858494; 3-isopropylmalate/(R)-2-methylmalate dehydratase small subunit: 125874062. Then: (2R,3S)-3-Isopropylmalate <=> 2-Isopropylmaleate + H2O (R04001, EC 4.2.1.33). Catalysed by 3-isopropylmalate/(R)-2-methylmalate dehydratase large subunit: 125858494; 3-isopropylmalate/(R)-2-methylmalate dehydratase small subunit: 125874062.
3) (2R,3S)-3-Isopropylmalate <=> 4-Methyl-2-oxopentanoate. (2R,3S)-3-Isopropylmalate + NAD+ <=> (2S)-2-Isopropyl-3-oxosuccinate + NADH + H+ (R04426, EC 1.1.1.85). Catalysed by 3-isopropylmalate dehydrogenase: 125867651. Then: 4-Methyl-2-oxopentanoate + CO2 <=> (2S)-2-Isopropyl-3-oxosuccinate (R01652). Non-enzymatic.

[Fatty acid biosynthesis, initiation (module M00082, complete in this genome)]
1) Acetyl-CoA <=> Malonyl-CoA. ATP + Acetyl-CoA + HCO3- <=> ADP + Orthophosphate + Malonyl-CoA (R00742, EC 6.4.1.2). Catalysed by acetyl-CoA carboxylase, biotin carboxylase subunit: 125850188; acetyl-CoA carboxylase carboxyl transferase subunit alpha: 125869324, 125871585; acetyl-CoA carboxylase carboxyl transferase subunit beta: accD (39717234); acetyl-CoA carboxylase biotin carboxyl carrier protein: 125868237, 125874655; acetyl-CoA carboxylase / biotin carboxylase 1: 125863387.
2) Malonyl-CoA <=> Malonyl-[acyl-carrier protein]. Malonyl-CoA + Acyl-carrier protein <=> CoA + Malonyl-[acyl-carrier protein] (R01626, EC 2.3.1.39). Catalysed by [acyl-carrier-protein] S-malonyltransferase: 125876366.
3) From the substrate of step 1: Acetyl-CoA <=> Acetyl-[acyl-carrier protein]. Reaction R01624. No gene is listed for this step.
4) Acetyl-[acyl-carrier protein] + Malonyl-[acyl-carrier protein] <=> Acetoacetyl-[acp]. Reaction R04355 (125842425, 125842580, 125857403, 125859939, 125863033, 125876402, 125877108), as in step 1 of module M00083.
* Alternative to steps 3-4: Acetyl-CoA + Malonyl-[acyl-carrier protein] <=> Acetoacetyl-[acp]. Acetyl-CoA + Malonyl-[acyl-carrier protein] <=> Acetoacetyl-[acp] + CoA + CO2 (R10707, EC 2.3.1.180). Catalysed by 3-oxoacyl-[acyl-carrier-protein] synthase III: 125842632, 125858466.

[Triacylglycerol biosynthesis (module M00089, complete in this genome)]
1) sn-Glycerol 3-phosphate <=> 1-Acyl-sn-glycerol 3-phosphate. sn-Glycerol 3-phosphate + Acyl-CoA <=> 1-Acyl-sn-glycerol 3-phosphate + CoA (R00851, EC 2.3.1.15). Catalysed by glycerol-3-phosphate O-acyltransferase: 125841371; glycerol-3-phosphate O-acyltransferase 3/4: 125841912; glycerol-3-phosphate acyltransferase: 125854660, 125864978, 125869016, 125871615, 125875816.
2) 1-Acyl-sn-glycerol 3-phosphate <=> Phosphatidate. Phosphatidate + CoA <=> 1-Acyl-sn-glycerol 3-phosphate + Acyl-CoA (R02241, EC 2.3.1.51). Catalysed by 1-acyl-sn-glycerol-3-phosphate acyltransferase: 125877026; lysocardiolipin and lysophospholipid acyltransferase: 125853333, 125856669; lysophospholipid acyltransferase: 125841457, 125842072, 125862106; lysophosphatidic acid acyltransferase / lysophosphatidylinositol acyltransferase: 125844065, 125858385, 125866356; TAG lipase / steryl ester hydrolase / phospholipase A2 / LPA acyltransferase: 125864665, 125866119.
3) Phosphatidate <=> 1,2-Diacyl-sn-glycerol. Phosphatidate + H2O <=> 1,2-Diacyl-sn-glycerol + Orthophosphate (R02239, EC 3.1.3.4). Catalysed by phosphatidate phosphatase LPIN: 125855466, 125866034, 125870203.
4) 1,2-Diacyl-sn-glycerol <=> Triacylglycerol. Triacylglycerol + CoA <=> 1,2-Diacyl-sn-glycerol + Acyl-CoA (R02251, EC 2.3.1.20). Catalysed by diacylglycerol O-acyltransferase 1: 125862419, 125875965; diacylglycerol O-acyltransferase 2, plant: 125846457; diacylglycerol O-acyltransferase 3, plant: 125862192; diacylglycerol/phytol O-acyltransferase: 125847838, 125853296.

[Lipoic acid biosynthesis, plants and bacteria, octanoyl-ACP => dihydrolipoyl-E2/H (module M00881, complete in this genome)]
1) Octanoyl-[acp] <=> [Lipoyl-carrier protein E2]-N6-octanoyl-L-lysine. Octanoyl-[acp] + Lipoyl-carrier protein E2 <=> [Lipoyl-carrier protein E2]-N6-octanoyl-L-lysine + Acyl-carrier protein (R12427, EC 2.3.1.181). Catalysed by lipoyl(octanoyl) transferase: 125855097.
2) [Lipoyl-carrier protein E2]-N6-octanoyl-L-lysine <=> Enzyme N6-(dihydrolipoyl)lysine. [Lipoyl-carrier protein E2]-N6-octanoyl-L-lysine + [Fe-S] cluster scaffold protein carrying a [4Fe-4S]2+ cluster + 2 S-Adenosyl-L-methionine + 2 Reduced [2Fe-2S] ferredoxin + 8 H+ <=> Enzyme N6-(dihydrolipoyl)lysine + [Fe-S] cluster scaffold protein + 2 Hydrogen sulfide + 4 Fe2+ + 2 L-Methionine + 2 5'-Deoxyadenosine + 2 Oxidized [2Fe-2S] ferredoxin (R12423, EC 2.8.1.8). Catalysed by lipoyl synthase: 125871436, 125876116.
3) From the substrate of step 1: Octanoyl-[acp] <=> [Glycine cleavage system H]-N6-octanoyl-L-lysine. Octanoyl-[acp] + Glycine cleavage system H <=> [Glycine cleavage system H]-N6-octanoyl-L-lysine + Acyl-carrier protein (R12428, EC 2.3.1.181). Catalysed by lipoyl(octanoyl) transferase: 125855097; lipoyl(octanoyl) transferase 2: 125848824, 125862182.
4) [Glycine cleavage system H]-N6-octanoyl-L-lysine <=> Dihydrolipoylprotein. [Glycine cleavage system H]-N6-octanoyl-L-lysine + [Fe-S] cluster scaffold protein carrying a [4Fe-4S]2+ cluster + 2 S-Adenosyl-L-methionine + 2 Reduced [2Fe-2S] ferredoxin + 8 H+ <=> Dihydrolipoylprotein + [Fe-S] cluster scaffold protein + 2 Hydrogen sulfide + 4 Fe2+ + 2 L-Methionine + 2 5'-Deoxyadenosine + 2 Oxidized [2Fe-2S] ferredoxin (R12424, EC 2.8.1.8). Catalysed by lipoyl synthase: 125871436, 125876116.

[UDP-GlcNAc biosynthesis, eukaryotes, Fru-6P => UDP-GlcNAc (module M00892, complete in this genome)]
1) D-Fructose 6-phosphate <=> D-Glucosamine 6-phosphate. L-Glutamine + D-Fructose 6-phosphate <=> L-Glutamate + D-Glucosamine 6-phosphate (R00768, EC 2.6.1.16). Catalysed by glutamine---fructose-6-phosphate transaminase (isomerizing): 125868126.
2) D-Glucosamine 6-phosphate <=> N-Acetyl-D-glucosamine 6-phosphate. Acetyl-CoA + D-Glucosamine 6-phosphate <=> CoA + N-Acetyl-D-glucosamine 6-phosphate (R02058, EC 2.3.1.4). Catalysed by glucosamine-phosphate N-acetyltransferase: 125871750.
3) N-Acetyl-D-glucosamine 6-phosphate <=> N-Acetyl-alpha-D-glucosamine 1-phosphate (R08193, EC 5.4.2.3). Catalysed by phosphoacetylglucosamine mutase: 125841818.
4) N-Acetyl-alpha-D-glucosamine 1-phosphate <=> UDP-N-acetyl-alpha-D-glucosamine. UTP + N-Acetyl-alpha-D-glucosamine 1-phosphate <=> Diphosphate + UDP-N-acetyl-alpha-D-glucosamine (R00416, EC 2.7.7.23). Catalysed by UDP-N-acetylglucosamine/UDP-N-acetylgalactosamine diphosphorylase: 125848160.

[Phenylalanine biosynthesis, chorismate => arogenate => phenylalanine (module M00910, complete in this genome)]
1) Chorismate <=> Prephenate (R01715, EC 5.4.99.5). Catalysed by chorismate mutase: 125848947, 125850073.
2) Prephenate <=> L-Arogenate. Oxaloacetate + L-Arogenate <=> L-Aspartate + Prephenate (R01731, EC 2.6.1.78). Catalysed by bifunctional aspartate aminotransferase and glutamate/aspartate-prephenate aminotransferase: 125855225. Alternatively: L-Arogenate + 2-Oxoglutarate <=> Prephenate + L-Glutamate (R07276, EC 2.6.1.79). Catalysed by bifunctional aspartate aminotransferase and glutamate/aspartate-prephenate aminotransferase: 125855225.
3) L-Arogenate <=> L-Phenylalanine. L-Arogenate <=> L-Phenylalanine + H2O + CO2 (R00691, EC 4.2.1.51, 4.2.1.91). Catalysed by arogenate/prephenate dehydratase: 125843556, 125844910, 125848424, 125873208.

[Proline metabolism (module M00972, complete in this genome)]
1) L-Ornithine <=> L-Glutamate 5-semialdehyde. L-Ornithine + 2-Oxoglutarate <=> L-Glutamate 5-semialdehyde + L-Glutamate (R00667, EC 2.6.1.13). Catalysed by ornithine--oxo-acid transaminase: 125842472, 125861775.
2) L-Glutamate 5-semialdehyde <=> (S)-1-Pyrroline-5-carboxylate. L-Glutamate 5-semialdehyde <=> (S)-1-Pyrroline-5-carboxylate + H2O (R03314). Non-enzymatic.
3) (S)-1-Pyrroline-5-carboxylate <=> L-Proline. L-Proline + NAD+ <=> (S)-1-Pyrroline-5-carboxylate + NADH + H+ (R01248, EC 1.5.1.2). Catalysed by pyrroline-5-carboxylate reductase: 125848722. Alternatively: L-Proline + NADP+ <=> (S)-1-Pyrroline-5-carboxylate + NADPH + H+ (R01251, EC 1.5.1.2). Catalysed by pyrroline-5-carboxylate reductase: 125848722.
4) L-Proline <=> (S)-1-Pyrroline-5-carboxylate. L-Proline + Quinone <=> (S)-1-Pyrroline-5-carboxylate + Hydroquinone (R01253, EC 1.5.5.2). Catalysed by proline dehydrogenase: 125846551, 125846552.

[Thiamine salvage pathway, HMP/HET => TMP (module M00899, complete in this genome)]
1) 5-(2-Hydroxyethyl)-4-methylthiazole <=> 4-Methyl-5-(2-phosphooxyethyl)thiazole. ATP + 5-(2-Hydroxyethyl)-4-methylthiazole <=> ADP + 4-Methyl-5-(2-phosphooxyethyl)thiazole (R04448, EC 2.7.1.50). Catalysed by hydroxyethylthiazole kinase: 125852447.
2) New starting compound: 4-Amino-5-hydroxymethyl-2-methylpyrimidine <=> 4-Amino-2-methyl-5-(phosphooxymethyl)pyrimidine. ATP + 4-Amino-5-hydroxymethyl-2-methylpyrimidine <=> ADP + 4-Amino-2-methyl-5-(phosphooxymethyl)pyrimidine (R03471, EC 2.7.1.49). Catalysed by hydroxymethylpyrimidine kinase / phosphomethylpyrimidine kinase / thiamine-phosphate diphosphorylase: 125866827.
3) 4-Amino-2-methyl-5-(phosphooxymethyl)pyrimidine <=> 4-Amino-5-hydroxymethyl-2-methylpyrimidine diphosphate. Reaction R04509 (125866827), as in step 4 of module M00897.
4) 4-Amino-5-hydroxymethyl-2-methylpyrimidine diphosphate + 4-Methyl-5-(2-phosphooxyethyl)thiazole <=> Thiamin monophosphate. 4-Amino-5-hydroxymethyl-2-methylpyrimidine diphosphate + 4-Methyl-5-(2-phosphooxyethyl)thiazole <=> Diphosphate + Thiamin monophosphate (R03223, EC 2.5.1.3). Catalysed by hydroxymethylpyrimidine kinase / phosphomethylpyrimidine kinase / thiamine-phosphate diphosphorylase: 125866827.

[Melatonin biosynthesis, plants, tryptophan => serotonin => melatonin (module M00936, complete in this genome)]
1) L-Tryptophan <=> Tryptamine. L-Tryptophan <=> Tryptamine + CO2 (R00685, EC 4.1.1.105, 4.1.1.28). Catalysed by aromatic-L-amino-acid/L-tryptophan decarboxylase: 125870159, 125876172, 125876574.
2) Tryptamine <=> Serotonin. Tryptamine + [Reduced NADPH---hemoprotein reductase] + Oxygen <=> Serotonin + [Oxidized NADPH---hemoprotein reductase] + H2O (R12659, EC 1.14.14.186). Catalysed by tryptamine 5-hydroxylase: 125870860.
3) Serotonin <=> N-Acetylserotonin. Acetyl-CoA + Serotonin <=> CoA + N-Acetylserotonin (R02911, EC 2.3.1.87). Catalysed by aralkylamine N-acetyltransferase: 125866395, 125869265.
4) N-Acetylserotonin <=> Melatonin. S-Adenosyl-L-methionine + N-Acetylserotonin <=> S-Adenosyl-L-homocysteine + Melatonin (R03130, EC 2.1.1.4). Catalysed by caffeic acid 3-O-methyltransferase / acetylserotonin O-methyltransferase / flavone 3'-O-methyltransferase: 125850018, 125858515, 125864991, 125872242, 125874005, 125874309, 125874334, 125874421, 125874422, 125874423, 125874424, 125874437; acetylserotonin O-methyltransferase, plant: 125849257, 125849258, 125862230, 125862231, 125862232, 125862235, 125867691.

[Lutein biosynthesis, plants, lycopene => lutein (module M01040, complete in this genome)]
1) Lycopene <=> delta-Carotene (R06963, EC 5.5.1.18). Catalysed by lycopene epsilon-cyclase: 125862427.
2) delta-Carotene <=> alpha-Carotene (R06962, EC 5.5.1.19). Catalysed by lycopene beta-cyclase: 125856701, 125865518.
3) alpha-Carotene <=> Zeinoxanthin. alpha-Carotene + 2 Reduced ferredoxin + H+ + Oxygen <=> Zeinoxanthin + 2 Oxidized ferredoxin + H2O (R07530, EC 1.14.15.24, 1.14.-.-). Catalysed by beta-carotene 3-hydroxylase: 125860654, 125875050; beta-ring hydroxylase: 125856463.
4) Zeinoxanthin <=> Lutein. Zeinoxanthin + [Reduced NADPH---hemoprotein reductase] + Oxygen <=> Lutein + [Oxidized NADPH---hemoprotein reductase] + H2O (R07531, EC 1.14.14.158). Catalysed by carotenoid epsilon hydroxylase: 125865574.

[Xanthophyll cycle (module M01046, complete in this genome)]
1) Violaxanthin <=> Antheraxanthin. Violaxanthin + Ascorbate <=> Antheraxanthin + Dehydroascorbate + H2O (R07178, EC 1.23.5.1). Catalysed by violaxanthin de-epoxidase: 125856526.
2) Antheraxanthin <=> Zeaxanthin. Antheraxanthin + Ascorbate <=> Zeaxanthin + Dehydroascorbate + H2O (R07179, EC 1.23.5.1). Catalysed by violaxanthin de-epoxidase: 125856526.
3) Zeaxanthin <=> Antheraxanthin. Zeaxanthin + 2 Reduced ferredoxin + 2 H+ + Oxygen <=> Antheraxanthin + 2 Oxidized ferredoxin + H2O (R06946, EC 1.14.15.21). Catalysed by zeaxanthin epoxidase: 125848750.
4) Antheraxanthin <=> Violaxanthin. Antheraxanthin + 2 Reduced ferredoxin + 2 H+ + Oxygen <=> Violaxanthin + 2 Oxidized ferredoxin + H2O (R06947, EC 1.14.15.21). Catalysed by zeaxanthin epoxidase: 125848750.

[Zeaxanthin biosynthesis, lycopene => beta-carotene => zeaxanthin (module M01045, complete in this genome)]
1) Lycopene <=> gamma-Carotene (R05341, EC 5.5.1.19). Catalysed by lycopene beta-cyclase: 125856701, 125865518.
2) gamma-Carotene <=> beta-Carotene (R03824, EC 5.5.1.19). Catalysed by lycopene beta-cyclase: 125856701, 125865518.
3) beta-Carotene => beta-Cryptoxanthin. beta-Carotene + 2 Reduced ferredoxin + H+ + Oxygen <=> beta-Cryptoxanthin + 2 Oxidized ferredoxin + H2O (R07558, EC 1.14.15.24, 1.14.-.-). Catalysed by beta-carotene 3-hydroxylase: 125860654, 125875050; beta-ring hydroxylase: 125856463.
4) beta-Cryptoxanthin => Zeaxanthin. beta-Cryptoxanthin + 2 Reduced ferredoxin + H+ + Oxygen <=> Zeaxanthin + 2 Oxidized ferredoxin + H2O (R07559, EC 1.14.15.24, 1.14.-.-). Catalysed by beta-carotene 3-hydroxylase: 125860654, 125875050; beta-ring hydroxylase: 125856463.

[Serine biosynthesis, glycerate-3P => serine (module M00020, complete in this genome)]
1) 3-Phospho-D-glycerate <=> 3-Phosphonooxypyruvate. 3-Phospho-D-glycerate + NAD+ <=> 3-Phosphonooxypyruvate + NADH + H+ (R01513, EC 1.1.1.95). Catalysed by D-3-phosphoglycerate dehydrogenase / 2-oxoglutarate reductase: 125857793, 125858496, 125864854.
2) 3-Phosphonooxypyruvate <=> O-Phospho-L-serine. O-Phospho-L-serine + 2-Oxoglutarate <=> 3-Phosphonooxypyruvate + L-Glutamate (R04173, EC 2.6.1.52). Catalysed by phosphoserine aminotransferase: 125846794.
3) O-Phospho-L-serine <=> L-Serine. O-Phospho-L-serine + H2O <=> L-Serine + Orthophosphate (R00582, EC 3.1.3.3). Catalysed by phosphoserine phosphatase: 125872292.

[GABA (gamma-Aminobutyrate) shunt (module M00027, complete in this genome)]
1) L-Glutamate <=> 4-Aminobutanoate. L-Glutamate <=> 4-Aminobutanoate + CO2 (R00261, EC 4.1.1.15). Catalysed by glutamate decarboxylase: 125845444, 125856975, 125860667, 125867399, 125869177.
2) 4-Aminobutanoate <=> Succinate semialdehyde. 4-Aminobutanoate + Pyruvate <=> Succinate semialdehyde + L-Alanine (R10178, EC 2.6.1.96). Catalysed by 4-aminobutyrate---pyruvate transaminase: 125863002, 125863004, 125876233.
3) Succinate semialdehyde <=> Succinate. Succinate semialdehyde + NAD+ + H2O <=> Succinate + NADH + H+ (R00713, EC 1.2.1.24). Catalysed by succinate-semialdehyde dehydrogenase, mitochondrial: 125851233.

[Ethylene biosynthesis, methionine => ethylene (module M00368, complete in this genome)]
1) L-Methionine <=> S-Adenosyl-L-methionine. Reaction R00177 (125861228, 125864810, 125864860, 125870186), as in step 1 of module M00034.
2) S-Adenosyl-L-methionine <=> 1-Aminocyclopropane-1-carboxylate. S-Adenosyl-L-methionine <=> 1-Aminocyclopropane-1-carboxylate + 5'-Methylthioadenosine (R00179, EC 4.4.1.14). Catalysed by 1-aminocyclopropane-1-carboxylate synthase: 125846358, 125848507, 125848582, 125855503, 125859844, 125867071, 125867074, 125868397, 125868399, 125876731; 1-aminocyclopropane-1-carboxylate synthase 1/2/6: 125842385, 125842388, 125842393, 125852505, 125862892.
3) 1-Aminocyclopropane-1-carboxylate <=> Ethylene. 1-Aminocyclopropane-1-carboxylate + Ascorbate + Oxygen <=> Ethylene + Cyanide ion + Dehydroascorbate + CO2 + 2 H2O (R07214, EC 1.14.17.4). Catalysed by aminocyclopropanecarboxylate oxidase: 125844719, 125846428, 125849272, 125862134, 125872105, 125877115, 125877116, 125877168.

[C10-C20 isoprenoid biosynthesis, bacteria (module M00364, complete in this genome)]
1) Dimethylallyl diphosphate + Isopentenyl diphosphate <=> Geranyl diphosphate. Dimethylallyl diphosphate + Isopentenyl diphosphate <=> Diphosphate + Geranyl diphosphate (R01658, EC 2.5.1.1). Catalysed by farnesyl diphosphate synthase: 125862843, 125864289, 125864292; geranylgeranyl diphosphate synthase, type II: 125843883, 125846746, 125846747, 125854799, 125870474, 125876156; geranyl diphosphate synthase: 125842249.
2) Geranyl diphosphate + Isopentenyl diphosphate <=> trans,trans-Farnesyl diphosphate. Geranyl diphosphate + Isopentenyl diphosphate <=> Diphosphate + trans,trans-Farnesyl diphosphate (R02003, EC 2.5.1.10). Catalysed by farnesyl diphosphate synthase: 125862843, 125864289, 125864292; geranylgeranyl diphosphate synthase, type II: 125843883, 125846746, 125846747, 125854799, 125870474, 125876156.
3) trans,trans-Farnesyl diphosphate + Isopentenyl diphosphate <=> Geranylgeranyl diphosphate. trans,trans-Farnesyl diphosphate + Isopentenyl diphosphate <=> Diphosphate + Geranylgeranyl diphosphate (R02061, EC 2.5.1.29). Catalysed by geranylgeranyl diphosphate synthase, type II: 125843883, 125846746, 125846747, 125854799, 125870474, 125876156.

[Inositol phosphate metabolism, Ins(1,3,4)P3 => phytate (module M00132, complete in this genome)]
1) 1D-myo-Inositol 1,3,4-trisphosphate <=> 1D-myo-Inositol 1,3,4,6-tetrakisphosphate. ATP + 1D-myo-Inositol 1,3,4-trisphosphate <=> ADP + 1D-myo-Inositol 1,3,4,6-tetrakisphosphate (R03429, EC 2.7.1.159). Catalysed by inositol-1,3,4-trisphosphate 5/6-kinase / inositol-tetrakisphosphate 1-kinase: 125842526, 125857036, 125858470, 125859747, 125861713, 125875131, 125878383; inositol-1,3,4-trisphosphate 5/6-kinase: 125878189.
2) 1D-myo-Inositol 1,3,4,6-tetrakisphosphate <=> 1D-myo-Inositol 1,3,4,5,6-pentakisphosphate. ATP + 1D-myo-Inositol 1,3,4,6-tetrakisphosphate <=> ADP + 1D-myo-Inositol 1,3,4,5,6-pentakisphosphate (R03478, EC 2.7.1.140). Catalysed by inositol-polyphosphate multikinase: 125860869, 125862307.
3) 1D-myo-Inositol 1,3,4,5,6-pentakisphosphate <=> Phytic acid. Phytic acid + ADP <=> 1D-myo-Inositol 1,3,4,5,6-pentakisphosphate + ATP (R05202, EC 2.7.1.158). Catalysed by inositol-pentakisphosphate 2-kinase: 125855047, 125877433.

[Proline biosynthesis, glutamate => proline (module M00015, complete in this genome)]
1) L-Glutamate <=> L-Glutamyl 5-phosphate. ATP + L-Glutamate <=> ADP + L-Glutamyl 5-phosphate (R00239, EC 2.7.2.11). Catalysed by delta-1-pyrroline-5-carboxylate synthetase: 125841314, 125872147.
2) L-Glutamyl 5-phosphate <=> L-Glutamate 5-semialdehyde. L-Glutamate 5-semialdehyde + Orthophosphate + NADP+ <=> L-Glutamyl 5-phosphate + NADPH + H+ (R03313, EC 1.2.1.41). Catalysed by delta-1-pyrroline-5-carboxylate synthetase: 125841314, 125872147.
3) L-Glutamate 5-semialdehyde <=> (S)-1-Pyrroline-5-carboxylate. L-Glutamate 5-semialdehyde <=> (S)-1-Pyrroline-5-carboxylate + H2O (R03314). Non-enzymatic.
4) (S)-1-Pyrroline-5-carboxylate <=> L-Proline. Reaction R01251 (125848722), as in step 3 of module M00972.
